ROS detoxification in Escherichia coli FVEC1302
Subsystem of AGORA2 Escherichia coli FVEC1302, a genome-scale metabolic model of Escherichia coli FVEC1302, version 2.01. It holds 3 reactions and 9 genes.

- 2 H+ + 2 superoxide → Hydrogen peroxide + O2 in the cytosol. Superoxide Dismutase (EC 1.15.1.1), encoded by ECFG_RS00740 or (ECFG_RS12955 or WP_000007283.1) or ECFG_RS13000 or WP_001297064.1 or WP_001296937.1.
- Hydrogen peroxide + Reduced thioredoxin → 2 H2O + Oxidized thioredoxin in the cytosol. hydrogen peroxide reductase (thioredoxin) (EC 1.11.1.7), encoded by ECFG_RS01355.
- 2 Hydrogen peroxide → 2 H2O + O2 in the cytosol. Hydrogen-Peroxide:Hydrogen-Peroxide Oxidoreductase Ec:1.11.1.6, encoded by (ECFG_RS12590 or ECFG_RS00560) or (ECFG_RS12590 or ECFG_RS00560).

Genes: ECFG_RS00740, ECFG_RS12955, WP_000007283.1, ECFG_RS13000, WP_001297064.1, WP_001296937.1, ECFG_RS01355, ECFG_RS12590, ECFG_RS00560